De Novo Triacylglycerol Biosynthesis TG(15:0/20:0/18:1(11Z)) (SMP0167747)

Organism: Rattus norvegicus
Category: Metabolite Pathway / Metabolic
Propagated by homology from SMP0017031

Summary:
A triglyceride (TG, triacylglycerol, TAG, or triacylglyceride) is an ester derived from glycerol and three fatty acids. Triglycerides are the main constituents of body fat in humans and other animals, as well as vegetable fat. They are also present in the blood to enable the bidirectional transference of adipose fat and blood glucose from the liver, and are a major component of human skin oils. (Wikipedia) De novo biosynthesis of triglycerides is also known as the phosphatidic acid pathway, and it is mainly associated with the liver and adipose tissue. All membrane-localized enzymes are coloured dark green in the image. First, dihydroxyacetone phosphate (or glycerone phosphate) from glycolysis is used by the cytosolic enzyme glycerol-3-phosphate dehydrogenase [NAD(+)] to synthesize sn-glycerol 3-phosphate. Second, the mitochondrial outer membrane enzyme glycerol-3-phosphate acyltransferase esterifies an acyl-group to the sn-1 position of sn-glycerol 3-phosphate to form 1-acyl-sn-glycerol 3-phosphate (lysophosphatidic acid or LPA). The next three steps are localized to the endoplasmic reticulum membrane. The enzyme 1-acyl-sn-glycerol-3-phosphate acyltransferase converts LPA into phosphatidic acid (1,2-diacyl-sn-glycerol 3-phosphate) by esterifying an acyl-group to the sn-2 position of the glycerol backbone. Next, magnesium-dependent phosphatidate phosphatase catalyzes the conversion of phosphatidic acid into diacylglycerol. Last, the enzyme diacylglycerol O-acyltransferase synthesizes triacylglycerol from diacylglycerol and a fatty acyl-CoA.

Proteins:
Glycerol-3-phosphate dehydrogenase [NAD(+)], cytoplasmic (Gpd1, Q5I0F4)

Metabolites:
cis-Vaccenoyl-CoA; Coenzyme A; DG(15:0/20:0/0:0); Dihydroxyacetone phosphate; Eicosanoyl-CoA; Glycerol 3-phosphate; Hydrogen Ion; LysoPA(15:0/0:0); NAD; NADH; PA(15:0/20:0); Pentadecanoyl-CoA; Phosphate; TG(15:0/20:0/18:1(11Z)); Water

Reactions among these elements:
1. Dihydroxyacetone phosphate + NADH => Glycerol 3-phosphate + NAD; catalyst: Glycerol-3-phosphate dehydrogenase [NAD(+)], cytoplasmic
2. Pentadecanoyl-CoA + Glycerol 3-phosphate => Coenzyme A + LysoPA(15:0/0:0); catalyst: Glycerol-3-phosphate acyltransferase (Gpat2), glycerol-3-phosphate acyltransferase
3. LysoPA(15:0/0:0) + Eicosanoyl-CoA => Coenzyme A + PA(15:0/20:0); catalyst: 1-Acyl-sn-glycerol-3-phosphate acyltransferase
4. PA(15:0/20:0) + Water => DG(15:0/20:0/0:0) + Phosphate; catalyst: Phosphatidate phosphatase
5. DG(15:0/20:0/0:0) + cis-Vaccenoyl-CoA => TG(15:0/20:0/18:1(11Z)) + Coenzyme A; catalyst: Diacylglycerol O-acyltransferase

References:
PMID 15057822, PMID 22673903